# Non-homologous end-joining - Arthrobacter sp. QXT-31
KEGG pathway arq03450
Organism: Arthrobacter sp. QXT-31 (Prokaryotes > Bacteria > Actinomycetota > Arthrobacter)
Derived from the reference map by orthology, which does not show that the pathway is active here.
Class: Genetic Information Processing > Replication and repair

Nonhomologous end joining (NHEJ) eliminates DNA double-strand breaks (DSBs) by direct ligation. NHEJ involves binding of the KU heterodimer to double-stranded DNA ends, recruitment of DNA-PKcs (MRX complex in yeast), processing of ends, and recruitment of the DNA ligase IV (LIG4)-XRCC4 complex, which brings about ligation. A recent study shows that bacteria accomplish NHEJ using just two proteins (Ku and DNA ligase), whereas eukaryotes require many factors. NHEJ repairs DSBs at all stages of the cell cycle, bringing about the ligation of two DNA DSBs without the need for sequence homology, and so is error-prone.

## Genes
- BWQ92_08270: Ku protein [K10979]
- BWQ92_08275: ATP-dependent DNA ligase [K01971; EC 6.5.1.1]
- BWQ92_13890: DNA polymerase domain-containing protein [K01971; EC 6.5.1.1]
